Tetrahydrobiopterin metabolism in Streptococcus agalactiae A909
Subsystem of AGORA2 Streptococcus agalactiae A909, a genome-scale metabolic model of Streptococcus agalactiae A909, version 2.01. It holds 3 reactions and 3 genes.

1. 6, 7-Dihydropteridine Reductase (DHPR), EC 1.5.1.34
   6,7-dihydrobiopterin + proton + Nicotinamide adenine dinucleotide - reduced => Nicotinamide adenine dinucleotide + 5,6,7,8-tetrahydrobiopterin  (cytosol)
   Genes: g.352.peg.421 or g.352.peg.29

2. GTP Cyclohydrolase I (GTPCI), EC 3.5.4.16
   GTP + Water => 7,8-dihydroneopterin 3-triphosphate(4-) + Formate + proton  (cytosol)
   Genes: 205921.4.1144_1.peg

3. NADPH:6, 7-Dihydropteridine Oxidoreductase Ec:1.5.1.34 (r0398)
   6,7-dihydrobiopterin + proton + Nicotinamide adenine dinucleotide phosphate - reduced => Nicotinamide adenine dinucleotide phosphate + 5,6,7,8-tetrahydrobiopterin  (cytosol)
   Genes: g.352.peg.421 or g.352.peg.29